sucrose degradation VII (sucrose 3-dehydrogenase) in Bifidobacterium animalis
Subsystem of YL2 (AGStecher/OMM12-Resource), a genome-scale metabolic model of Bifidobacterium animalis. It holds 3 reactions.

- ATP + D-Fructose -> H+ + ADP + D-fructose-6-phosphate in the cytosol. ATP:D-fructose 6-phosphotransferase (EC 2.7.1.4), no gene assigned. KEGG R00760; MetaNetX MNXR106668.
- ATP + D-Fructose -> H+ + ADP + 6-O-phosphonato-beta-D-fructofuranose in the cytosol. ATP:D-fructose 6-phosphotransferase (EC 2.7.1.4), no gene assigned.
- ATP + FRUCTOSE -> H+ + ADP + 6-O-phosphonato-beta-D-fructofuranose in the cytosol. ATP:D-fructose 6-phosphotransferase (EC 2.7.1.4), no gene assigned.